Peptide metabolism in Bacillus cereus BAG1X1 3
Subsystem of AGORA2 Bacillus cereus BAG1X1 3, a genome-scale metabolic model of Bacillus cereus BAG1X1 3, version 2.01. It holds 19 reactions and 11 genes.

- alpha-Amino acid + H2O + NAD+ <=> 2-Oxocarboxylate + NADH + Ammonium in the cytosol. alpha-amino acid:NAD+ oxidoreductase (deaminating), encoded by ICG_RS06965 or WP_000171358.1.
- L-alanyl-L-aspartate + H2O <=> L-alanine + L-aspartate in the cytosol. Hydrolysis of L-alanyl-L-aspartate (EC 3.4.11.23), encoded by (ICG_RS19430 or ICG_RS26350 or ICG_RS01020 or WP_000628442.1) or ICG_RS03175 or (ICG_RS08435 or ICG_RS06785) or ICG_RS15485 or ICG_RS12410.
- L-alanyl-L-glutamine + H2O <=> L-alanine + L-glutamine in the cytosol. Hydrolysis of L-alanyl-L-glutamine (EC 3.4.11.23), encoded by (ICG_RS26350 or ICG_RS19430 or ICG_RS01020 or WP_000628442.1) or ICG_RS03175 or (ICG_RS08435 or ICG_RS06785) or ICG_RS15485 or ICG_RS12410.
- L-alanyl-L-glutamate + H2O <=> L-alanine + L-glutamate in the cytosol. Hydrolysis of L-alanyl-L-glutamate (EC 3.4.11.23), encoded by (ICG_RS01020 or WP_000628442.1 or ICG_RS26350 or ICG_RS19430) or ICG_RS03175 or (ICG_RS06785 or ICG_RS08435) or ICG_RS15485 or ICG_RS12410.
- L-alanylglycine + H2O <=> L-alanine + Glycine in the cytosol. Hydrolysis of L-alanylglycine (EC 3.4.11.23), encoded by (WP_000628442.1 or ICG_RS01020 or ICG_RS26350 or ICG_RS19430) or ICG_RS03175 or (ICG_RS08435 or ICG_RS06785) or ICG_RS15485 or ICG_RS12410.
- L-alanyl-L-histidine + H2O <=> L-alanine + L-histidine in the cytosol. Hydrolysis of L-alanyl-L-histidine (EC 3.4.11.23), encoded by (ICG_RS01020 or WP_000628442.1 or ICG_RS26350 or ICG_RS19430) or ICG_RS03175 or (ICG_RS06785 or ICG_RS08435) or ICG_RS15485 or ICG_RS12410.
- L-alanyl-L-leucine + H2O <=> L-alanine + L-leucine in the cytosol. Hydrolysis of L-alanyl-L-leucine (EC 3.4.11.23), encoded by (ICG_RS19430 or ICG_RS26350 or ICG_RS01020 or WP_000628442.1) or ICG_RS03175 or (ICG_RS06785 or ICG_RS08435) or ICG_RS15485 or ICG_RS12410.
- L-alanyl-L-threonine + H2O <=> L-alanine + L-threonine in the cytosol. Hydrolysis of L-alanyl-L-threonine (EC 3.4.11.23), encoded by (ICG_RS01020 or WP_000628442.1 or ICG_RS19430 or ICG_RS26350) or ICG_RS03175 or (ICG_RS08435 or ICG_RS06785) or ICG_RS15485 or ICG_RS12410.
- H2O + L-methionyl-L-alanine <=> L-alanine + L-methionine in the cytosol. Hydrolysis of L-methionyl-L-alanine (EC 3.4.11.23), encoded by (ICG_RS19430 or ICG_RS26350 or ICG_RS01020 or WP_000628442.1) or ICG_RS03175 or (ICG_RS08435 or ICG_RS06785) or ICG_RS15485 or ICG_RS12410.
- Glycyl-L-methionine + H2O <=> Glycine + L-methionine in the cytosol. Hydrolysis of Glycyl-L-methionine (EC 3.4.11.23), encoded by (ICG_RS01020 or WP_000628442.1 or ICG_RS26350 or ICG_RS19430) or ICG_RS03175 or (ICG_RS06785 or ICG_RS08435) or ICG_RS15485 or ICG_RS12410.
- Glycyl-L-asparagine + H2O <=> L-asparagine + Glycine in the cytosol. Hydrolysis of Glycyl-L-asparagine (EC 3.4.11.23), encoded by (ICG_RS01020 or WP_000628442.1 or ICG_RS26350 or ICG_RS19430) or ICG_RS03175 or (ICG_RS08435 or ICG_RS06785) or ICG_RS15485 or ICG_RS12410.
- Glycyl-L-aspartate + H2O <=> L-aspartate + Glycine in the cytosol. Hydrolysis of Glycyl-L-aspartate (EC 3.4.11.23), encoded by (ICG_RS26350 or ICG_RS19430 or ICG_RS01020 or WP_000628442.1) or ICG_RS03175 or (ICG_RS08435 or ICG_RS06785) or ICG_RS15485 or ICG_RS12410.
- Glycyl-L-glutamine + H2O <=> L-glutamine + Glycine in the cytosol. Hydrolysis of Glycyl-L-glutamine (EC 3.4.11.23), encoded by (ICG_RS26350 or ICG_RS19430 or ICG_RS01020 or WP_000628442.1) or ICG_RS03175 or (ICG_RS06785 or ICG_RS08435) or ICG_RS15485 or ICG_RS12410.
- Glycyl-L-glutamate + H2O <=> L-glutamate + Glycine in the cytosol. Hydrolysis of Glycyl-L-glutamate (EC 3.4.11.23), encoded by (ICG_RS01020 or WP_000628442.1 or ICG_RS19430 or ICG_RS26350) or ICG_RS03175 or (ICG_RS06785 or ICG_RS08435) or ICG_RS15485 or ICG_RS12410.
- Glycylleucine + H2O <=> Glycine + L-leucine in the cytosol. Hydrolysis of Glycylleucine (EC 3.4.11.2), encoded by (WP_000628442.1 or ICG_RS01020 or ICG_RS19430 or ICG_RS26350) or ICG_RS03175 or (ICG_RS06785 or ICG_RS08435) or ICG_RS15485 or ICG_RS12410.
- Glycylphenylalanine + H2O <=> Glycine + L-phenylalanine in the cytosol. Hydrolysis of Glycylphenylalanine (EC 3.4.11.2), encoded by (ICG_RS01020 or WP_000628442.1 or ICG_RS26350 or ICG_RS19430) or ICG_RS03175 or (ICG_RS08435 or ICG_RS06785) or ICG_RS15485 or ICG_RS12410.
- Glycylproline + H2O <=> Glycine + L-proline in the cytosol. Hydrolysis of Prolylglycine (EC 3.4.13.18), encoded by (WP_000628442.1 or ICG_RS01020 or ICG_RS19430 or ICG_RS26350) or ICG_RS03175 or (ICG_RS06785 or ICG_RS08435) or ICG_RS15485 or ICG_RS12410.
- Glycyl-L-tyrosine + H2O <=> Glycine + L-tyrosine in the cytosol. Hydrolysis of Glycyl-L-tyrosine (EC 3.4.11.23), encoded by (WP_000628442.1 or ICG_RS01020 or ICG_RS19430 or ICG_RS26350) or ICG_RS03175 or (ICG_RS06785 or ICG_RS08435) or ICG_RS15485 or ICG_RS12410.
- Gly-Cys + H2O => L-cysteine + Glycine in the cytosol. Gly-Cys aminopeptidase, encoded by (WP_000628442.1 or ICG_RS01020 or ICG_RS26350 or ICG_RS19430) or ICG_RS03175 or (ICG_RS06785 or ICG_RS08435) or ICG_RS15485 or ICG_RS12410.